One subsystem of AGORA2 Escherichia coli O26 H11 str 11368, a genome-scale metabolic model of Escherichia coli O26 H11 str 11368, version 2.01: 77 reactions and 48 genes.

1. 2,3-Cyclic UMP 3-nucleotidohydrolase, EC 3.1.4.16
   2,3-cyclic UMP(1-) + H2O -> 3-UMP(2-) + H+  (cytosol)
   Genes: ECO26_RS28385

2. 2,3-Cyclic CMP 3-nucleotidohydrolase, EC 3.1.4.16
   2,3-Cyclic CMP + H2O -> 3-cmp + H+  (cytosol)
   Genes: ECO26_RS28385

3. 2,3-Cyclic AMP 3-nucleotidohydrolase, EC 3.1.4.16
   2,3-Cyclic AMP + H2O -> 3-AMP(2-) + H+  (cytosol)
   Genes: ECO26_RS28385

4. 2,3-Cyclic GMP 3-nucleotidohydrolase, EC 3.1.4.16
   2,3-Cyclic GMP + H2O -> 3-GMP + H+  (cytosol)
   Genes: ECO26_RS28385

5. Adenylate Kinase, EC 2.7.4.3
   AMP + ATP <-> 2 ADP  (cytosol)
   Genes: 573235.3.518_17.peg

6. adenylate kinase (Inorganic triphosphate), EC 2.7.4.3
   AMP + triphosphate(5-) <-> ADP + Diphosphate  (cytosol)
   Genes: ECO26_RS02615

7. Adentylate Kinase (GTP), EC 2.7.4.10, 2.7.4.4
   AMP + GTP <-> ADP + GDP  (cytosol)
   Genes: 573235.3.518_17.peg

8. Adenylate Cyclase, EC 4.6.1.1
   ATP -> 3,5-cyclic AMP(1-) + Diphosphate  (cytosol)
   Genes: (ECO26_RS25155 or ECO26_RS21780) or (ECO26_RS21780 or ECO26_RS25155)

9. ADPribose Diphosphatase, EC 3.6.1.13
   ADPribose + H2O -> AMP + 2 H+ + alpha-D-Ribose 5-phosphate  (cytosol)
   Genes: ECO26_RS21670

10. AMP nucleosidase, EC 3.2.2.4
   AMP + H2O -> Adenine + alpha-D-Ribose 5-phosphate  (cytosol)
   Genes: ECO26_RS14980

11. adenine deaminase, EC 3.5.4.2
   Adenine + H2O + H+ -> Hypoxanthine + Ammonium  (cytosol)
   Genes: ECO26_RS25895

12. hypoxanthine dehydrogenase, EC 1.17.1.4
   H2O + Hypoxanthine + NAD+ -> H+ + NADH + Xanthine  (cytosol)
   Genes: ECO26_RS01630 or ECO26_RS20715 or ECO26_RS20720 or ECO26_RS20725

13. Purine-Nucleoside Phosphorylase (Xanthosine), EC 2.4.2.-, 2.4.2.1
   phosphate + xanthosine <-> alpha-D-Ribose 1-phosphate + Xanthine  (cytosol)
   Genes: ECO26_RS29510 or ECO26_RS18050

14. Purine-Nucleoside Phosphorylase (Adenosine), EC 2.4.2.1
   Adenosine + phosphate <-> Adenine + alpha-D-Ribose 1-phosphate  (cytosol)
   Genes: ECO26_RS29510 or ECO26_RS18050

15. Ap4A hydrolase, EC 3.6.1.41
   P(1),P(4)-bis(5-adenosyl) tetraphosphate(4-) + H2O -> 2 ADP + 2 H+  (cytosol)
   Genes: ECO26_RS00275

16. 3, 5-Bisphosphate Nucleotidase, EC 3.1.3.7, 3.1.3.97
   H2O + adenosine 3,5-bismonophosphate(4-) -> AMP + phosphate  (cytosol)
   Genes: ECO26_RS28390

17. ATPcytidine 5-Phosphotransferase, EC 2.7.1.213, 2.7.1.48
   ATP + Cytidine -> ADP + CMP + H+  (cytosol)
   Genes: ECO26_RS15560

18. cytidine kinase (GTP), EC 2.7.1.213, 2.7.1.48
   Cytidine + GTP -> CMP + GDP + H+  (cytosol)
   Genes: ECO26_RS15560

19. Cytidylate Kinase (CMP), EC 2.7.4.14, 2.7.4.25
   ATP + CMP <-> ADP + CDP  (cytosol)
   Genes: ECO26_RS05460

20. adenylate kinase (CTP)
   AMP + CTP <-> ADP + CDP  (cytosol)
   Genes: 573235.3.518_17.peg

21. Nucleoside-Diphosphate Kinase (ATP:CDP), EC 2.7.4.6
   ATP + CDP <-> ADP + CTP  (cytosol)
   Genes: ECO26_RS18590

22. dCTP deaminase, EC 3.5.4.13
   CTP + H2O + H+ -> Ammonium + UTP  (cytosol)
   Genes: ECO26_RS15555

23. CTP Synthase (NH3), EC 6.3.4.2
   ATP + Ammonium + UTP -> ADP + CTP + 2 H+ + phosphate  (cytosol)
   Genes: ECO26_RS20150

24. ribonucleoside-triphosphate reductase (CTP), EC 1.17.4.2
   CTP + Reduced thioredoxin -> dCTP + H2O + Oxidized thioredoxin  (cytosol)
   Genes: ECO26_RS28515

25. adenylate kinase (dCTP)
   AMP + dCTP <-> ADP + dCDP  (cytosol)
   Genes: 573235.3.518_17.peg

26. Cytidylate Kinase (dCMP), EC 2.7.4.13, 2.7.4.14, 2.7.4.25
   ATP + dCMP <-> ADP + dCDP  (cytosol)
   Genes: ECO26_RS05460

27. Nucleoside-Diphosphate Kinase (ATP:dCDP), EC 2.7.4.6
   ATP + dCDP <-> ADP + dCTP  (cytosol)
   Genes: ECO26_RS18590

28. dCTP deaminase, EC 3.5.4.13
   dCTP + H2O + H+ -> dUTP + Ammonium  (cytosol)
   Genes: ECO26_RS15555

29. adenylate kinase (dUTP)
   AMP + dUTP <-> ADP + dUDP  (cytosol)
   Genes: 573235.3.518_17.peg

30. Nucleoside-Diphosphate Kinase (ATP:dUDP), EC 2.7.4.6
   ATP + dUDP <-> ADP + dUTP  (cytosol)
   Genes: ECO26_RS18590

31. UTPcytidine 5-phosphotransferase, EC 2.7.1.48
   Cytidine + UTP -> CMP + H+ + UDP  (cytosol)
   Genes: ECO26_RS15560

32. Nucleoside-Diphosphate Kinase (ATP:UDP), EC 2.7.4.6
   ATP + UDP <-> ADP + UTP  (cytosol)
   Genes: 573235.3.3634_16.peg

33. ribonucleoside-triphosphate reductase (UTP), EC 1.17.4.2
   Reduced thioredoxin + UTP -> dUTP + H2O + Oxidized thioredoxin  (cytosol)
   Genes: ECO26_RS28515

34. Uridine triphosphate:AMP phosphotransferase, EC 2.7.4.10
   AMP + UTP <-> ADP + UDP  (cytosol)
   Genes: 573235.3.518_17.peg

35. Ribonucleoside-Diphosphate Reductase (CDP), EC 1.17.4.1
   CDP + Reduced thioredoxin -> dCDP + H2O + Oxidized thioredoxin  (cytosol)
   Genes: ECO26_RS16840 or (ECO26_RS19585 and ECO26_RS19580 and ECO26_RS19575) or ECO26_RS16835

36. Deoxyguanylate Kinase (dGMP:ATP), EC 2.7.4.12, 2.7.4.13, 2.7.4.8
   ATP + dGMP <-> ADP + dGDP  (cytosol)
   Genes: ECO26_RS26075 or ECO26_RS27440

37. adenylate kinase (dGTP)
   AMP + dGTP <-> ADP + dGDP  (cytosol)
   Genes: 573235.3.518_17.peg

38. Nucleoside-Diphosphate Kinase (ATP:dGDP), EC 2.7.4.6
   ATP + dGDP <-> ADP + dGTP  (cytosol)
   Genes: ECO26_RS18590

39. Deoxyuridine Kinase (ATP:Deoxyuridine), EC 2.7.1.145, 2.7.1.21
   ATP + Deoxyuridine -> ADP + dUMP + H+  (cytosol)
   Genes: ECO26_RS09215

40. Thymidylate Synthase, EC 2.1.1.45
   dUMP + 5,10-Methylenetetrahydrofolate -> 7,8-Dihydrofolate + dTMP  (cytosol)
   Genes: 573235.3.3988_20.peg

41. DTMP Kinase, EC 2.7.4.12, 2.7.4.13, 2.7.4.9
   ATP + dTMP -> ADP + dTDP  (cytosol)
   Genes: ECO26_RS07560

42. adenylate kinase (dTTP)
   AMP + dTTP <-> ADP + dTDP  (cytosol)
   Genes: 573235.3.518_17.peg

43. Nucleoside-Diphosphate Kinase (ATP:dTDP), EC 2.7.4.6
   ATP + dTDP <-> ADP + dTTP  (cytosol)
   Genes: ECO26_RS18590

44. Deoxyuridine Phosphorylase, EC 2.4.2.1, 2.4.2.2, 2.4.2.3, 2.4.2.4
   Deoxyuridine + phosphate <-> 2-Deoxy-D-ribose 1-phosphate + uracil  (cytosol)
   Genes: ECO26_RS29510

45. guanosine-5-triphosphate,3-diphosphate diphosphatase, EC 3.6.1.40
   Guanosine 3-diphosphate 5-triphosphate + H2O -> H+ + phosphate + Guanosine 3,5-bis(diphosphate)  (cytosol)
   Genes: ECO26_RS25300

46. guanosine-3,5-bis(diphosphate) 3-diphosphatase, EC 3.1.7.2
   H2O + Guanosine 3,5-bis(diphosphate) -> GDP + Diphosphate  (cytosol)
   Genes: ECO26_RS26065 or ECO26_RS20170

47. Inosine hydrolase, EC 3.2.2.8
   H2O + Inosine -> Hypoxanthine + D-ribose  (cytosol)
   Genes: ECO26_RS16070 or ECO26_RS00150

48. Nucleoside-Diphosphate Kinase (ATP:GDP), EC 2.7.4.6
   ATP + GDP <-> ADP + GTP  (cytosol)
   Genes: ECO26_RS18590

49. 5-Nucleotidase (dAMP), EC 3.1.3.5, 3.1.3.89
   dAMP(2-) + H2O -> 2-deoxyadenosine + phosphate  (cytosol)
   Genes: ECO26_RS02645

50. Deoxyadenosine Deaminase, EC 3.5.4.4
   2-deoxyadenosine + H2O + H+ -> Deoxyinosine + Ammonium  (cytosol)
   Genes: ECO26_RS12245

51. 5-Nucleotidase (AMP), EC 3.1.3.5
   AMP + H2O -> Adenosine + phosphate  (cytosol)
   Genes: ECO26_RS02645

52. 5-Nucleotidase (dGMP), EC 3.1.3.5, 3.1.3.89
   dGMP + H2O -> Deoxyguanosine + phosphate  (cytosol)
   Genes: ECO26_RS02645

53. Ribonucleoside-Diphosphate Reductase (ADP), EC 1.17.4.1
   ADP + Reduced thioredoxin -> dADP + H2O + Oxidized thioredoxin  (cytosol)
   Genes: ECO26_RS16840 or (ECO26_RS19585 and ECO26_RS19580 and ECO26_RS19575) or ECO26_RS16835

54. adenylate kinase (dATP)
   AMP + dATP <-> ADP + dADP  (cytosol)
   Genes: 573235.3.518_17.peg

55. guanylate kinase (GMPdATP), EC 2.7.4.8
   dATP + GMP <-> dADP + GDP  (cytosol)
   Genes: ECO26_RS27440 or ECO26_RS26075

56. Nucleoside-Diphosphate Kinase (ATP:dADP), EC 2.7.4.6
   ATP + dADP <-> ADP + dATP  (cytosol)
   Genes: ECO26_RS18590

57. ATP:AMP Phosphotransferase Ec:2.7.4.11
   ATP + dAMP(2-) <-> ADP + dADP  (cytosol)
   Genes: ECO26_RS02615

58. Ribonucleoside-Diphosphate Reductase (GDP), EC 1.17.4.1
   GDP + Reduced thioredoxin -> dGDP + H2O + Oxidized thioredoxin  (cytosol)
   Genes: ECO26_RS16840 or (ECO26_RS19575 and ECO26_RS19580 and ECO26_RS19585) or ECO26_RS16835

59. Ribonucleoside-Diphosphate Reductase (UDP), EC 1.17.4.1
   Reduced thioredoxin + UDP -> dUDP + H2O + Oxidized thioredoxin  (cytosol)
   Genes: ECO26_RS16840 or (ECO26_RS19580 and ECO26_RS19575 and ECO26_RS19585) or ECO26_RS16835

60. ribonucleoside-triphosphate reductase (ATP), EC 1.17.4.2
   ATP + Reduced thioredoxin -> dATP + H2O + Oxidized thioredoxin  (cytosol)
   Genes: ECO26_RS28515

61. ribonucleoside-triphosphate reductase (GTP), EC 1.17.4.2
   GTP + Reduced thioredoxin -> dGTP + H2O + Oxidized thioredoxin  (cytosol)
   Genes: ECO26_RS28515

62. Sulfate Adenylyltransferase, EC 2.7.7.4
   ATP + H+ + sulfate -> 5-adenylyl sulfate(2-) + Diphosphate  (cytosol)
   Genes: 573235.3.3900_9.peg or 573235.3.3901_10.peg

63. Adenylyl-Sulfate Kinase, EC 2.7.1.25
   5-adenylyl sulfate(2-) + ATP -> ADP + H+ + Phosphoadenosine phosphosulfate  (cytosol)
   Genes: 573235.3.3899.peg

64. Thymidine Kinase (ATP:Thymidine), EC 2.7.1.145, 2.7.1.21
   ATP + Thymidine -> ADP + dTMP + H+  (cytosol)
   Genes: ECO26_RS09215

65. UMP Kinase, EC 2.7.4.14, 2.7.4.22, 2.7.4.4
   ATP + UMP <-> ADP + UDP  (cytosol)

66. Adenylosuccinate Synthase, EC 6.3.4.4
   L-aspartate + GTP + IMP -> N6-(1,2-Dicarboxyethyl)-AMP + GDP + 2 H+ + phosphate  (cytosol)
   Genes: 573235.3.5516.peg

67. ITPcytidine 5-phosphotransferase, EC 2.7.4.14
   Cytidine + ITP(3-) -> CMP + H+ + IDP(3-)  (cytosol)
   Genes: ECO26_RS05460

68. Nucleoside-Diphosphate Kinase (ATP:IDP), EC 2.7.4.6
   ATP + IDP(3-) <-> ADP + ITP(3-)  (cytosol)
   Genes: ECO26_RS18590

69. Guanylate Kinase (GMP:ATP), EC 2.7.4.8
   ATP + GMP <-> ADP + GDP  (cytosol)
   Genes: ECO26_RS27440 or ECO26_RS26075

70. GMP Reductase, EC 1.7.1.7
   GMP + 2 H+ + NADPH -> IMP + NADP+ + Ammonium  (cytosol)
   Genes: 573235.3.109.peg

71. IMP Dehydrogenase, EC 1.1.1.205
   H2O + IMP + NAD+ -> H+ + NADH + Xanthosine 5-phosphate  (cytosol)
   Genes: 573235.3.3622_19.peg

72. GMP Synthase, EC 6.3.5.2
   ATP + L-glutamine + H2O + Xanthosine 5-phosphate -> AMP + L-glutamate + GMP + 2 H+ + Diphosphate  (cytosol)
   Genes: 573235.3.3623_17.peg

73. 5-Nucleotidase (GMP), EC 3.1.3.5
   GMP + H2O -> Guanosine + phosphate  (cytosol)
   Genes: ECO26_RS02645

74. Guanosine ribohydrolase, EC 3.2.2.1
   Guanosine + H2O -> Guanine + D-ribose  (cytosol)
   Genes: ECO26_RS00150 or ECO26_RS16070

75. guanosine kinase, EC 2.7.1.73
   ATP + Guanosine -> ADP + GMP + H+  (cytosol)
   Genes: ECO26_RS02630

76. 5-Nucleotidase (XMP), EC 3.1.3.5
   H2O + Xanthosine 5-phosphate -> phosphate + xanthosine  (cytosol)
   Genes: ECO26_RS02645

77. Xanthosine hydrolase, EC 3.2.2.8
   H2O + xanthosine -> D-ribose + Xanthine  (cytosol)
   Genes: ECO26_RS00150 or ECO26_RS16070

Genes: ECO26_RS28385, ECO26_RS25895, 573235.3.518_17.peg, ECO26_RS02615, ECO26_RS25155, ECO26_RS21780, ECO26_RS21670, 573235.3.3899.peg, 573235.3.5516.peg, ECO26_RS14980, ECO26_RS00275, ECO26_RS28390, ECO26_RS20150, ECO26_RS15560, ECO26_RS05460, ECO26_RS12245, ECO26_RS15555, ECO26_RS26075, ECO26_RS27440, ECO26_RS07560, ECO26_RS09215, ECO26_RS29510, 573235.3.109.peg, 573235.3.3623_17.peg, ECO26_RS00150, ECO26_RS16070, ECO26_RS02630, ECO26_RS25300, ECO26_RS01630, ECO26_RS20715, ECO26_RS20720, ECO26_RS20725, 573235.3.3622_19.peg, ECO26_RS18590, 573235.3.3634_16.peg, ECO26_RS02645, ECO26_RS26065, ECO26_RS20170, ECO26_RS18050, ECO26_RS16840, ECO26_RS19585, ECO26_RS19580, ECO26_RS19575, ECO26_RS16835, ECO26_RS28515, 573235.3.3900_9.peg, 573235.3.3901_10.peg, 573235.3.3988_20.peg

Subsystem: Nucleotide interconversion